# De Novo Triacylglycerol Biosynthesis TG(24:1(15Z)/24:0/20:3(8Z,11Z,14Z)) (SMP0037148, PW038051)

Organism: Homo sapiens
Category: Metabolic

## Summary
A triglyceride (TG, triacylglycerol, TAG, or triacylglyceride) is an ester derived from glycerol and three fatty acids. Triglycerides are the main constituents of body fat in humans and other animals, as well as vegetable fat. They are also present in the blood to enable the bidirectional transference of adipose fat and blood glucose from the liver, and are a major component of human skin oils. (Wikipedia) De novo biosynthesis of triglycerides is also known as the phosphatidic acid pathway, and it is mainly associated with the liver and adipose tissue. All membrane-localized enzymes are coloured dark green in the image. First, dihydroxyacetone phosphate (or glycerone phosphate) from glycolysis is used by the cytosolic enzyme glycerol-3-phosphate dehydrogenase [NAD(+)] to synthesize sn-glycerol 3-phosphate. Second, the mitochondrial outer membrane enzyme glycerol-3-phosphate acyltransferase esterifies an acyl-group to the sn-1 position of sn-glycerol 3-phosphate to form 1-acyl-sn-glycerol 3-phosphate (lysophosphatidic acid or LPA). The next three steps are localized to the endoplasmic reticulum membrane. The enzyme 1-acyl-sn-glycerol-3-phosphate acyltransferase converts LPA into phosphatidic acid (1,2-diacyl-sn-glycerol 3-phosphate) by esterifying an acyl-group to the sn-2 position of the glycerol backbone. Next, magnesium-dependent phosphatidate phosphatase catalyzes the conversion of phosphatidic acid into diacylglycerol. Last, the enzyme diacylglycerol O-acyltransferase synthesizes triacylglycerol from diacylglycerol and a fatty acyl-CoA.

## Proteins
Glycerol-3-phosphate acyltransferase 1, mitochondrial (GPAM, Q9HCL2); Glycerol-3-phosphate dehydrogenase [NAD(+)], cytoplasmic (GPD1, P21695); 1-acyl-sn-glycerol-3-phosphate acyltransferase alpha (AGPAT1, Q99943); Diacylglycerol O-acyltransferase 1 (DGAT1, O75907); Phosphatidate phosphatase LPIN1 (LPIN1, Q14693)

## Metabolites
Coenzyme A; DG(24:1(15Z)/24:0/0:0); Dihomo-gamma-Linolenoyl-CoA; Dihydroxyacetone phosphate; Glycerol 3-phosphate; Hydrogen Ion; LPA(24:1(15Z)/0:0); NAD; NADH; Nervonoyl-CoA; PA(24:1(15Z)/24:0); Phosphate; TG(24:1(15Z)/24:0/20:3(8Z,11Z,14Z)); Tetracosanoyl-CoA; Water

## Steps
1. NADH + Dihydroxyacetone phosphate + Hydrogen Ion => NAD + Glycerol 3-phosphate; catalyst: Glycerol-3-phosphate dehydrogenase [NAD(+)], cytoplasmic (GPD1)
2. Nervonoyl-CoA + Glycerol 3-phosphate => Coenzyme A + LPA(24:1(15Z)/0:0); catalyst: Glycerol-3-phosphate acyltransferase 1, mitochondrial (GPAM)
3. Tetracosanoyl-CoA + LPA(24:1(15Z)/0:0) => Coenzyme A + PA(24:1(15Z)/24:0); catalyst: 1-acyl-sn-glycerol-3-phosphate acyltransferase alpha (AGPAT1)
4. PA(24:1(15Z)/24:0) + Water => DG(24:1(15Z)/24:0/0:0) + Phosphate; catalyst: Phosphatidate phosphatase LPIN1 (LPIN1)
5. Dihomo-gamma-Linolenoyl-CoA + DG(24:1(15Z)/24:0/0:0) => Coenzyme A + TG(24:1(15Z)/24:0/20:3(8Z,11Z,14Z)); catalyst: Diacylglycerol O-acyltransferase 1 (DGAT1)

## Linked pathways
Glycolysis via Dihydroxyacetone phosphate

## References
PMID 18238778, PMID 21873652, PMID 16214399, PMID 8944226, PMID 24549054, PMID 7772607, PMID 14702039, PMID 17974005